Transport reactions in Homo sapiens (part 10 of 21)
Subsystem of blankName (saracardoso/Metabolic_Models), a genome-scale metabolic model of Homo sapiens. It holds 4034 reactions and 586 genes.

1521. MAR00240
   (10Z)-heptadecenoic acid [extracellular] => (10Z)-heptadecenoic acid [cytosol]
   Genes: SLC27A6 or FABP3 or SLC27A1 or CD36 or SLC27A3 or FABP2 or FABP1 or FABP7 or FABP5 or SLC27A4 or FABP6 or FABP4 or FABP12 or FABP9

1522. MAR00243
   (10Z)-heptadecenoic acid [cytosol] + ATP [cytosol] + H2O [cytosol] => (10Z)-heptadecenoic acid [extracellular] + ADP [cytosol] + H+ [cytosol] + Pi [cytosol]
   Genes: ABCA1 Closed in the default model.

1523. MAR00428
   (11Z,14Z)-eicosadienoic acid [extracellular] => (11Z,14Z)-eicosadienoic acid [cytosol]
   Genes: SLC27A6 or FABP3 or SLC27A1 or CD36 or SLC27A3 or FABP2 or FABP1 or FABP7 or FABP5 or SLC27A4 or FABP6 or FABP4 or FABP12 or FABP9

1524. MAR00431
   (11Z,14Z)-eicosadienoic acid [cytosol] + ATP [cytosol] + H2O [cytosol] => (11Z,14Z)-eicosadienoic acid [extracellular] + ADP [cytosol] + H+ [cytosol] + Pi [cytosol]
   Genes: ABCA1 Closed in the default model.

1525. MAR00380
   (11Z,14Z,17Z)-eicosatrienoic acid [extracellular] => (11Z,14Z,17Z)-eicosatrienoic acid [cytosol]
   Genes: SLC27A6 or FABP3 or SLC27A1 or CD36 or SLC27A3 or FABP2 or FABP1 or FABP7 or FABP5 or SLC27A4 or FABP6 or FABP4 or FABP12 or FABP9

1526. MAR00383
   (11Z,14Z,17Z)-eicosatrienoic acid [cytosol] + ATP [cytosol] + H2O [cytosol] => (11Z,14Z,17Z)-eicosatrienoic acid [extracellular] + ADP [cytosol] + H+ [cytosol] + Pi [cytosol]
   Genes: ABCA1 Closed in the default model.

1527. MAR00288
   (13Z)-eicosenoic acid [extracellular] => (13Z)-eicosenoic acid [cytosol]
   Genes: SLC27A6 or FABP3 or SLC27A1 or CD36 or SLC27A3 or FABP2 or FABP1 or FABP7 or FABP5 or SLC27A4 or FABP6 or FABP4 or FABP12 or FABP9

1528. MAR00291
   (13Z)-eicosenoic acid [cytosol] + ATP [cytosol] + H2O [cytosol] => (13Z)-eicosenoic acid [extracellular] + ADP [cytosol] + H+ [cytosol] + Pi [cytosol]
   Genes: ABCA1 Closed in the default model.

1529. MAR00254
   (13Z)-octadecenoic acid [extracellular] => (13Z)-octadecenoic acid [cytosol]
   Genes: SLC27A6 or FABP3 or SLC27A1 or CD36 or SLC27A3 or FABP2 or FABP1 or FABP7 or FABP5 or SLC27A4 or FABP6 or FABP4 or FABP12 or FABP9 Closed in the default model.

1530. MAR00257
   (13Z)-octadecenoic acid [cytosol] + ATP [cytosol] + H2O [cytosol] => (13Z)-octadecenoic acid [extracellular] + ADP [cytosol] + H+ [cytosol] + Pi [cytosol]
   Genes: ABCA1 Closed in the default model.

1531. MAR00432
   (13Z,16Z)-docosadienoic acid [extracellular] => (13Z,16Z)-docosadienoic acid [cytosol]
   Genes: SLC27A6 or FABP3 or SLC27A1 or CD36 or SLC27A3 or FABP2 or FABP1 or FABP7 or FABP5 or SLC27A4 or FABP6 or FABP4 or FABP12 or FABP9 Closed in the default model.

1532. MAR00435
   (13Z,16Z)-docosadienoic acid [cytosol] + ATP [cytosol] + H2O [cytosol] => (13Z,16Z)-docosadienoic acid [extracellular] + ADP [cytosol] + H+ [cytosol] + Pi [cytosol]
   Genes: ABCA1

1533. MAR00424
   (4Z,7Z,10Z,13Z,16Z)-DPA [extracellular] => (4Z,7Z,10Z,13Z,16Z)-DPA [cytosol]
   Genes: SLC27A6 or FABP3 or SLC27A1 or CD36 or SLC27A3 or FABP2 or FABP1 or FABP7 or FABP5 or SLC27A4 or FABP6 or FABP4 or FABP12 or FABP9 Closed in the default model.

1534. MAR00427
   (4Z,7Z,10Z,13Z,16Z)-DPA [cytosol] + ATP [cytosol] + H2O [cytosol] => (4Z,7Z,10Z,13Z,16Z)-DPA [extracellular] + ADP [cytosol] + H+ [cytosol] + Pi [cytosol]
   Genes: ABCA1 Closed in the default model.

1535. MAR00274
   (6Z,9Z)-octadecadienoic acid [extracellular] => (6Z,9Z)-octadecadienoic acid [cytosol]
   Genes: SLC27A6 or FABP3 or SLC27A1 or CD36 or SLC27A3 or FABP2 or FABP1 or FABP7 or FABP5 or SLC27A4 or FABP6 or FABP4 or FABP12 or FABP9 Closed in the default model.

1536. MAR00277
   (6Z,9Z)-octadecadienoic acid [cytosol] + ATP [cytosol] + H2O [cytosol] => (6Z,9Z)-octadecadienoic acid [extracellular] + ADP [cytosol] + H+ [cytosol] + Pi [cytosol]
   Genes: ABCA1 Closed in the default model.

1537. MAR00420
   (6Z,9Z,12Z,15Z,18Z)-TPA [extracellular] => (6Z,9Z,12Z,15Z,18Z)-TPA [cytosol]
   Genes: SLC27A6 or FABP3 or SLC27A1 or CD36 or SLC27A3 or FABP2 or FABP1 or FABP7 or FABP5 or SLC27A4 or FABP6 or FABP4 or FABP12 or FABP9

1538. MAR00423
   (6Z,9Z,12Z,15Z,18Z)-TPA [cytosol] + ATP [cytosol] + H2O [cytosol] => (6Z,9Z,12Z,15Z,18Z)-TPA [extracellular] + ADP [cytosol] + H+ [cytosol] + Pi [cytosol]
   Genes: ABCA1 Closed in the default model.

1539. MAR00372
   (6Z,9Z,12Z,15Z,18Z,21Z)-THA [extracellular] => (6Z,9Z,12Z,15Z,18Z,21Z)-THA [cytosol]
   Genes: SLC27A6 or FABP3 or SLC27A1 or CD36 or SLC27A3 or FABP2 or FABP1 or FABP7 or FABP5 or SLC27A4 or FABP6 or FABP4 or FABP12 or FABP9

1540. MAR00375
   (6Z,9Z,12Z,15Z,18Z,21Z)-THA [cytosol] + ATP [cytosol] + H2O [cytosol] => (6Z,9Z,12Z,15Z,18Z,21Z)-THA [extracellular] + ADP [cytosol] + H+ [cytosol] + Pi [cytosol]
   Genes: ABCA1 Closed in the default model.

1541. MAR00270
   (7Z)-octadecenoic acid [extracellular] => (7Z)-octadecenoic acid [cytosol]
   Genes: SLC27A6 or FABP3 or SLC27A1 or CD36 or SLC27A3 or FABP2 or FABP1 or FABP7 or FABP5 or SLC27A4 or FABP6 or FABP4 or FABP12 or FABP9 Closed in the default model.

1542. MAR00273
   (7Z)-octadecenoic acid [cytosol] + ATP [cytosol] + H2O [cytosol] => (7Z)-octadecenoic acid [extracellular] + ADP [cytosol] + H+ [cytosol] + Pi [cytosol]
   Genes: ABCA1 Closed in the default model.

1543. MAR00203
   (7Z)-tetradecenoic acid [extracellular] => (7Z)-tetradecenoic acid [cytosol]
   Genes: SLC27A6 or FABP3 or SLC27A1 or CD36 or SLC27A3 or FABP2 or FABP1 or FABP7 or FABP5 or SLC27A4 or FABP6 or FABP4 or FABP12 or FABP9 Closed in the default model.

1544. MAR00207
   (7Z)-tetradecenoic acid [cytosol] + ATP [cytosol] + H2O [cytosol] => (7Z)-tetradecenoic acid [extracellular] + ADP [cytosol] + H+ [cytosol] + Pi [cytosol]
   Genes: ABCA1 Closed in the default model.

1545. MAR00199
   (9E)-tetradecenoic acid [extracellular] => (9E)-tetradecenoic acid [cytosol]
   Genes: SLC27A6 or FABP3 or SLC27A1 or CD36 or SLC27A3 or FABP2 or FABP1 or FABP7 or FABP5 or SLC27A4 or FABP6 or FABP4 or FABP12 or FABP9 Closed in the default model.

1546. MAR00202
   (9E)-tetradecenoic acid [cytosol] + ATP [cytosol] + H2O [cytosol] => (9E)-tetradecenoic acid [extracellular] + ADP [cytosol] + H+ [cytosol] + Pi [cytosol]
   Genes: ABCA1

1547. MAR00416
   (9Z,12Z,15Z,18Z)-TTA [extracellular] => (9Z,12Z,15Z,18Z)-TTA [cytosol]
   Genes: SLC27A6 or FABP3 or SLC27A1 or CD36 or SLC27A3 or FABP2 or FABP1 or FABP7 or FABP5 or SLC27A4 or FABP6 or FABP4 or FABP12 or FABP9 Closed in the default model.

1548. MAR00419
   (9Z,12Z,15Z,18Z)-TTA [cytosol] + ATP [cytosol] + H2O [cytosol] => (9Z,12Z,15Z,18Z)-TTA [extracellular] + ADP [cytosol] + H+ [cytosol] + Pi [cytosol]
   Genes: ABCA1 Closed in the default model.

1549. MAR00368
   (9Z,12Z,15Z,18Z,21Z)-TPA [extracellular] => (9Z,12Z,15Z,18Z,21Z)-TPA [cytosol]
   Genes: SLC27A6 or FABP3 or SLC27A1 or CD36 or SLC27A3 or FABP2 or FABP1 or FABP7 or FABP5 or SLC27A4 or FABP6 or FABP4 or FABP12 or FABP9 Closed in the default model.

1550. MAR00371
   (9Z,12Z,15Z,18Z,21Z)-TPA [cytosol] + ATP [cytosol] + H2O [cytosol] => (9Z,12Z,15Z,18Z,21Z)-TPA [extracellular] + ADP [cytosol] + H+ [cytosol] + Pi [cytosol]
   Genes: ABCA1 Closed in the default model.

1551. MAR00388
   10,13,16,19-docosatetraenoic acid [extracellular] => 10,13,16,19-docosatetraenoic acid [cytosol]
   Genes: SLC27A6 or FABP3 or SLC27A1 or CD36 or SLC27A3 or FABP2 or FABP1 or FABP7 or FABP5 or SLC27A4 or FABP6 or FABP4 or FABP12 or FABP9

1552. MAR00391
   10,13,16,19-docosatetraenoic acid [cytosol] + ATP [cytosol] + H2O [cytosol] => 10,13,16,19-docosatetraenoic acid [extracellular] + ADP [cytosol] + H+ [cytosol] + Pi [cytosol]
   Genes: ABCA1 Closed in the default model.

1553. MAR00436
   10,13,16-docosatriynoic acid [extracellular] => 10,13,16-docosatriynoic acid [cytosol]
   Genes: SLC27A6 or FABP3 or SLC27A1 or CD36 or SLC27A3 or FABP2 or FABP1 or FABP7 or FABP5 or SLC27A4 or FABP6 or FABP4 or FABP12 or FABP9 Closed in the default model.

1554. MAR00439
   10,13,16-docosatriynoic acid [cytosol] + ATP [cytosol] + H2O [cytosol] => 10,13,16-docosatriynoic acid [extracellular] + ADP [cytosol] + H+ [cytosol] + Pi [cytosol]
   Genes: ABCA1

1555. MAR00392
   12,15,18,21-tetracosatetraenoic acid [extracellular] => 12,15,18,21-tetracosatetraenoic acid [cytosol]
   Genes: SLC27A6 or FABP3 or SLC27A1 or CD36 or SLC27A3 or FABP2 or FABP1 or FABP7 or FABP5 or SLC27A4 or FABP6 or FABP4 or FABP12 or FABP9 Closed in the default model.

1556. MAR00395
   12,15,18,21-tetracosatetraenoic acid [cytosol] + ATP [cytosol] + H2O [cytosol] => 12,15,18,21-tetracosatetraenoic acid [extracellular] + ADP [cytosol] + H+ [cytosol] + Pi [cytosol]
   Genes: ABCA1

1557. MAR00384
   13,16,19-docosatrienoic acid [extracellular] => 13,16,19-docosatrienoic acid [cytosol]
   Genes: SLC27A6 or FABP3 or SLC27A1 or CD36 or SLC27A3 or FABP2 or FABP1 or FABP7 or FABP5 or SLC27A4 or FABP6 or FABP4 or FABP12 or FABP9 Closed in the default model.

1558. MAR00387
   13,16,19-docosatrienoic acid [cytosol] + ATP [cytosol] + H2O [cytosol] => 13,16,19-docosatrienoic acid [extracellular] + ADP [cytosol] + H+ [cytosol] + Pi [cytosol]
   Genes: ABCA1

1559. MAR00232
   7-palmitoleic acid [extracellular] => 7-palmitoleic acid [cytosol]
   Genes: SLC27A6 or FABP3 or SLC27A1 or CD36 or SLC27A3 or FABP2 or FABP1 or FABP7 or FABP5 or SLC27A4 or FABP6 or FABP4 or FABP12 or FABP9 Closed in the default model.

1560. MAR00235
   7-palmitoleic acid [cytosol] + ATP [cytosol] + H2O [cytosol] => 7-palmitoleic acid [extracellular] + ADP [cytosol] + H+ [cytosol] + Pi [cytosol]
   Genes: ABCA1 Closed in the default model.

1561. MAR00300
   8,11-eicosadienoic acid [extracellular] => 8,11-eicosadienoic acid [cytosol]
   Genes: SLC27A6 or FABP3 or SLC27A1 or CD36 or SLC27A3 or FABP2 or FABP1 or FABP7 or FABP5 or SLC27A4 or FABP6 or FABP4 or FABP12 or FABP9 Closed in the default model.

1562. MAR00303
   8,11-eicosadienoic acid [cytosol] + ATP [cytosol] + H2O [cytosol] => 8,11-eicosadienoic acid [extracellular] + ADP [cytosol] + H+ [cytosol] + Pi [cytosol]
   Genes: ABCA1 Closed in the default model.

1563. MAR00296
   9-eicosenoic acid [extracellular] => 9-eicosenoic acid [cytosol]
   Genes: SLC27A6 or FABP3 or SLC27A1 or CD36 or SLC27A3 or FABP2 or FABP1 or FABP7 or FABP5 or SLC27A4 or FABP6 or FABP4 or FABP12 or FABP9

1564. MAR00299
   9-eicosenoic acid [cytosol] + ATP [cytosol] + H2O [cytosol] => 9-eicosenoic acid [extracellular] + ADP [cytosol] + H+ [cytosol] + Pi [cytosol]
   Genes: ABCA1 Closed in the default model.

1565. MAR00244
   9-heptadecylenic acid [extracellular] => 9-heptadecylenic acid [cytosol]
   Genes: SLC27A6 or FABP3 or SLC27A1 or CD36 or SLC27A3 or FABP2 or FABP1 or FABP7 or FABP5 or SLC27A4 or FABP6 or FABP4 or FABP12 or FABP9 Closed in the default model.

1566. MAR00247
   9-heptadecylenic acid [cytosol] + ATP [cytosol] + H2O [cytosol] => 9-heptadecylenic acid [extracellular] + ADP [cytosol] + H+ [cytosol] + Pi [cytosol]
   Genes: ABCA1 Closed in the default model.

1567. MAR00412
   adrenic acid [extracellular] => adrenic acid [cytosol]
   Genes: SLC27A6 or FABP3 or SLC27A1 or CD36 or SLC27A3 or FABP2 or FABP1 or FABP7 or FABP5 or SLC27A4 or FABP6 or FABP4 or FABP12 or FABP9

1568. MAR00415
   adrenic acid [cytosol] + ATP [cytosol] + H2O [cytosol] => ADP [cytosol] + adrenic acid [extracellular] + H+ [cytosol] + Pi [cytosol]
   Genes: ABCA1 Closed in the default model.

1569. MAR08944, EC 6.2.1.-
   adrenic acid [extracellular] + Na+ [extracellular] => adrenic acid [cytosol] + Na+ [cytosol]
   Genes: SLC27A6 or SLC27A1 or SLC27A3 or SLC27A4 Closed in the default model.

1570. MAR00312
   behenic acid [extracellular] => behenic acid [cytosol]
   Genes: SLC27A6 or FABP3 or SLC27A1 or CD36 or SLC27A3 or FABP2 or FABP1 or FABP7 or FABP5 or SLC27A4 or FABP6 or FABP4 or FABP12 or FABP9

1571. MAR00317
   ATP [cytosol] + behenic acid [cytosol] + H2O [cytosol] => ADP [cytosol] + behenic acid [extracellular] + H+ [cytosol] + Pi [cytosol]
   Genes: ABCA1 Closed in the default model.

1572. MAR00340
   cerotic acid [extracellular] => cerotic acid [cytosol]
   Genes: SLC27A6 or FABP3 or SLC27A1 or CD36 or SLC27A3 or FABP2 or FABP1 or FABP7 or FABP5 or SLC27A4 or FABP6 or FABP4 or FABP12 or FABP9

1573. MAR00343
   ATP [cytosol] + cerotic acid [cytosol] + H2O [cytosol] => ADP [cytosol] + cerotic acid [extracellular] + H+ [cytosol] + Pi [cytosol]
   Genes: ABCA1 Closed in the default model.

1574. MAR00322
   cis-cetoleic acid [extracellular] => cis-cetoleic acid [cytosol]
   Genes: SLC27A6 or FABP3 or SLC27A1 or CD36 or SLC27A3 or FABP2 or FABP1 or FABP7 or FABP5 or SLC27A4 or FABP6 or FABP4 or FABP12 or FABP9 Closed in the default model.

1575. MAR00325
   ATP [cytosol] + cis-cetoleic acid [cytosol] + H2O [cytosol] => ADP [cytosol] + cis-cetoleic acid [extracellular] + H+ [cytosol] + Pi [cytosol]
   Genes: ABCA1

1576. MAR00318
   cis-erucic acid [extracellular] => cis-erucic acid [cytosol]
   Genes: SLC27A6 or FABP3 or SLC27A1 or CD36 or SLC27A3 or FABP2 or FABP1 or FABP7 or FABP5 or SLC27A4 or FABP6 or FABP4 or FABP12 or FABP9

1577. MAR00321
   ATP [cytosol] + cis-erucic acid [cytosol] + H2O [cytosol] => ADP [cytosol] + cis-erucic acid [extracellular] + H+ [cytosol] + Pi [cytosol]
   Genes: ABCA1 Closed in the default model.

1578. MAR00292
   cis-gondoic acid [extracellular] => cis-gondoic acid [cytosol]
   Genes: SLC27A6 or FABP3 or SLC27A1 or CD36 or SLC27A3 or FABP2 or FABP1 or FABP7 or FABP5 or SLC27A4 or FABP6 or FABP4 or FABP12 or FABP9

1579. MAR00295
   ATP [cytosol] + cis-gondoic acid [cytosol] + H2O [cytosol] => ADP [cytosol] + cis-gondoic acid [extracellular] + H+ [cytosol] + Pi [cytosol]
   Genes: ABCA1 Closed in the default model.

1580. Transport of 11-Cis-Eicosenoate, Active (MAR11577)
   ATP [cytosol] + cis-gondoic acid [extracellular] + H2O [cytosol] => ADP [cytosol] + cis-gondoic acid [cytosol] + H+ [cytosol] + Pi [cytosol]
   Genes: SLC27A5 or SLC27A6 or SLC27A1 or SLC27A2 or SLC27A3 or SLC27A4
   Evidence: PMID 16868315, 17901542, 16357361, 17495600 Closed in the default model.

1581. MAR00258
   cis-vaccenic acid [extracellular] => cis-vaccenic acid [cytosol]
   Genes: SLC27A6 or FABP3 or SLC27A1 or CD36 or SLC27A3 or FABP2 or FABP1 or FABP7 or FABP5 or SLC27A4 or FABP6 or FABP4 or FABP12 or FABP9 Closed in the default model.

1582. MAR00261
   ATP [cytosol] + cis-vaccenic acid [cytosol] + H2O [cytosol] => ADP [cytosol] + cis-vaccenic acid [extracellular] + H+ [cytosol] + Pi [cytosol]
   Genes: ABCA1

1583. MAR00376
   DHA [extracellular] => DHA [cytosol]
   Genes: SLC27A6 or FABP3 or SLC27A1 or CD36 or SLC27A3 or FABP2 or FABP1 or FABP7 or FABP5 or SLC27A4 or FABP6 or FABP4 or FABP12 or FABP9 Closed in the default model.

1584. MAR00379
   ATP [cytosol] + DHA [cytosol] + H2O [cytosol] => ADP [cytosol] + DHA [extracellular] + H+ [cytosol] + Pi [cytosol]
   Genes: ABCA1

1585. MAR08945, EC 6.2.1.-
   DHA [extracellular] + Na+ [extracellular] => DHA [cytosol] + Na+ [cytosol]
   Genes: SLC27A6 or SLC27A1 or SLC27A3 or SLC27A4 Closed in the default model.

1586. MAR00364
   DPA [extracellular] => DPA [cytosol]
   Genes: SLC27A6 or FABP3 or SLC27A1 or CD36 or SLC27A3 or FABP2 or FABP1 or FABP7 or FABP5 or SLC27A4 or FABP6 or FABP4 or FABP12 or FABP9

1587. MAR00367
   ATP [cytosol] + DPA [cytosol] + H2O [cytosol] => ADP [cytosol] + DPA [extracellular] + H+ [cytosol] + Pi [cytosol]
   Genes: ABCA1 Closed in the default model.

1588. MAR00282
   eicosanoate [extracellular] => eicosanoate [cytosol]
   Genes: SLC27A6 or FABP3 or SLC27A1 or CD36 or SLC27A3 or FABP2 or FABP1 or FABP7 or FABP5 or SLC27A4 or FABP6 or FABP4 or FABP12 or FABP9 Closed in the default model.

1589. MAR00287
   ATP [cytosol] + eicosanoate [cytosol] + H2O [cytosol] => ADP [cytosol] + eicosanoate [extracellular] + H+ [cytosol] + Pi [cytosol]
   Genes: ABCA1 Closed in the default model.

1590. MAR08942, EC 6.2.1.-
   eicosanoate [extracellular] + Na+ [extracellular] => eicosanoate [cytosol] + Na+ [cytosol]
   Genes: SLC27A6 or SLC27A1 or SLC27A3 or SLC27A4 Closed in the default model.

1591. Uptake of Arachidate (MAR07807)
   ATP [cytosol] + CoA [cytosol] + eicosanoate [extracellular] => AMP [cytosol] + eicosanoyl-CoA [cytosol] + PPi [cytosol]
   Evidence: PMID 10518211, 20086080, 12856180, 26635907

1592. Fatty Acid Intracellular Transport (MAR00075)
   eicosanoyl-CoA [cytosol] <=> eicosanoyl-CoA [peroxisome]

1593. MAR00266
   elaidate [extracellular] => elaidate [cytosol]
   Genes: SLC27A6 or FABP3 or SLC27A1 or CD36 or SLC27A3 or FABP2 or FABP1 or FABP7 or FABP5 or SLC27A4 or FABP6 or FABP4 or FABP12 or FABP9
   Evidence: PMID 12856180, 12883891, 11023036, 1554704, 18021224, 4553030, 793184, 8725559, 8781017, 12739169 Closed in the default model.

1594. MAR00269
   ATP [cytosol] + elaidate [cytosol] + H2O [cytosol] => ADP [cytosol] + elaidate [extracellular] + H+ [cytosol] + Pi [cytosol]
   Genes: ABCA1
   Evidence: PMID 16858612

1595. MAR00360
   EPA [extracellular] => EPA [cytosol]
   Genes: SLC27A6 or FABP3 or SLC27A1 or CD36 or SLC27A3 or FABP2 or FABP1 or FABP7 or FABP5 or SLC27A4 or FABP6 or FABP4 or FABP12 or FABP9

1596. MAR00363
   ATP [cytosol] + EPA [cytosol] + H2O [cytosol] => ADP [cytosol] + EPA [extracellular] + H+ [cytosol] + Pi [cytosol]
   Genes: ABCA1 Closed in the default model.

1597. MAR02575
   EPA [cytosol] <=> EPA [peroxisome]

1598. MAR02564
   EPA [cytosol] <=> EPA [nucleus]

1599. MAR02585, EC 1.14.99.1
   EPA + H+ + NADPH + O2 => (18R)-HEPE + H2O + NADP+  (cytosol)
   Genes: PTGS2 or PTGS1

1600. Transport (ATP-Dependent) into Extracellular Space (MAR11792), EC 3.6.3.44
   (18R)-HEPE [cytosol] + ATP [cytosol] + H2O [cytosol] => ADP [cytosol] + H+ [cytosol] + Pi [cytosol] + (18R)-HEPE [extracellular]
   Genes: ABCC1 or ABCC4
   Evidence: PMID 18353444, 23945567

1601. MAR02569
   EPA [cytosol] <=> EPA [endoplasmic reticulum]

1602. MAR00308
   henicosanoic acid [extracellular] => henicosanoic acid [cytosol]
   Genes: SLC27A6 or FABP3 or SLC27A1 or CD36 or SLC27A3 or FABP2 or FABP1 or FABP7 or FABP5 or SLC27A4 or FABP6 or FABP4 or FABP12 or FABP9

1603. MAR00311
   ATP [cytosol] + H2O [cytosol] + henicosanoic acid [cytosol] => ADP [cytosol] + H+ [cytosol] + henicosanoic acid [extracellular] + Pi [cytosol]
   Genes: ABCA1 Closed in the default model.

1604. MAR00187
   lauric acid [extracellular] => lauric acid [cytosol]
   Genes: SLC27A6 or FABP3 or SLC27A1 or CD36 or SLC27A3 or FABP2 or FABP1 or FABP7 or FABP5 or SLC27A4 or FABP6 or FABP4 or FABP12 or FABP9
   Evidence: PMID 12856180, 12883891, 11023036, 1554704, 18021224, 4553030, 793184, 8725559, 8781017, 12739169 Closed in the default model.

1605. MAR00190
   ATP [cytosol] + H2O [cytosol] + lauric acid [cytosol] => ADP [cytosol] + H+ [cytosol] + lauric acid [extracellular] + Pi [cytosol]
   Genes: CA12 or CA2 or CA9 or CA14 or CA6 or CA1 or NAE1 or CA3 or ABCA1 or AP1G1 or CA4 or CA7 or CA5B or CA5A or CA8 or CA13
   Evidence: PMID 16858612

1606. MAR00330
   lignocerate [extracellular] => lignocerate [cytosol]
   Genes: SLC27A6 or FABP3 or SLC27A1 or CD36 or SLC27A3 or FABP2 or FABP1 or FABP7 or FABP5 or SLC27A4 or FABP6 or FABP4 or FABP12 or FABP9
   Evidence: PMID 12856180, 12883891, 11023036, 1554704, 18021224, 4553030, 793184, 8725559, 8781017, 12739169 Closed in the default model.

1607. MAR00335
   ATP [cytosol] + H2O [cytosol] + lignocerate [cytosol] => ADP [cytosol] + H+ [cytosol] + lignocerate [extracellular] + Pi [cytosol]
   Genes: ABCA1
   Evidence: PMID 16858612 Closed in the default model.

1608. MAR08946, EC 6.2.1.-
   lignocerate [extracellular] + Na+ [extracellular] => lignocerate [cytosol] + Na+ [cytosol]
   Genes: SLC27A6 or SLC27A1 or SLC27A3 or SLC27A4 Closed in the default model.

1609. Lignocerate Transport by FATP (MAR09894)
   ATP [cytosol] + CoA [cytosol] + lignocerate [extracellular] => AMP [cytosol] + PPi [cytosol] + tetracosanoyl-CoA [cytosol]
   Genes: SLC27A1 or SLC27A2

1610. MAR03019
   tetracosanoyl-CoA [cytosol] <=> tetracosanoyl-CoA [peroxisome]
   Genes: ABCD1

1611. Transport of Lignocericyl Coenzyme A from Cytosol to Peroxisome. (MAR06596)
   ATP [cytosol] + H2O [cytosol] + tetracosanoyl-CoA [cytosol] => ADP [cytosol] + H+ [cytosol] + Pi [cytosol] + tetracosanoyl-CoA [peroxisome]
   Genes: ABCD1 and ABCD2
   Evidence: PMID 17039367, 11248239, 18854420

1612. MAR00396
   linoleate [extracellular] => linoleate [cytosol]
   Genes: SLC27A6 or FABP3 or SLC27A1 or CD36 or SLC27A3 or FABP2 or FABP1 or FABP7 or FABP5 or SLC27A4 or FABP6 or FABP4 or FABP12 or FABP9
   Evidence: PMID 12883891, 12856180, 11023036, 1554704, 18021224, 4553030, 793184, 8725559, 8781017, 12739169 Closed in the default model.

1613. MAR00399
   ATP [cytosol] + H2O [cytosol] + linoleate [cytosol] => ADP [cytosol] + H+ [cytosol] + linoleate [extracellular] + Pi [cytosol]
   Genes: ABCA1
   Evidence: PMID 16858612

1614. Uptake of Linoleic Acid (MAR07152)
   ATP [cytosol] + CoA [cytosol] + linoleate [extracellular] => AMP [cytosol] + linoleoyl-CoA [cytosol] + PPi [cytosol]
   Genes: SLC27A4
   Evidence: PMID 10518211, 20086080, 12856180, 26635907 Closed in the default model.

1615. MAR03013
   ATP [cytosol] + H2O [cytosol] + linoleoyl-CoA [cytosol] => ADP [cytosol] + H+ [cytosol] + linoleoyl-CoA [peroxisome] + Pi [cytosol]
   Genes: IDH3G or PDZD4 or ABCD1 or SLC6A8 or PNCK or DUSP9 or SSR4 or SRPK3 or BCAP31 or PLXNB3 or L1CAM
   Evidence: PMID 18619829

1616. Transport Reaction (MAR02331), EC 2.3.1.15
   linoleoyl-CoA [cytosol] => linoleoyl-CoA [endoplasmic reticulum]
   Evidence: PMID 17466261 Closed in the default model.

1617. MAR00236
   margaric acid [extracellular] => margaric acid [cytosol]
   Genes: SLC27A6 or FABP3 or SLC27A1 or CD36 or SLC27A3 or FABP2 or FABP1 or FABP7 or FABP5 or SLC27A4 or FABP6 or FABP4 or FABP12 or FABP9

1618. MAR00239
   ATP [cytosol] + H2O [cytosol] + margaric acid [cytosol] => ADP [cytosol] + H+ [cytosol] + margaric acid [extracellular] + Pi [cytosol]
   Genes: ABCA1 Closed in the default model.

1619. MAR00304
   mead acid [extracellular] => mead acid [cytosol]
   Genes: SLC27A6 or FABP3 or SLC27A1 or CD36 or SLC27A3 or FABP2 or FABP1 or FABP7 or FABP5 or SLC27A4 or FABP6 or FABP4 or FABP12 or FABP9

1620. MAR00307
   ATP [cytosol] + H2O [cytosol] + mead acid [cytosol] => ADP [cytosol] + H+ [cytosol] + mead acid [extracellular] + Pi [cytosol]
   Genes: ABCA1 Closed in the default model.

1621. MAR00195
   myristic acid [extracellular] => myristic acid [cytosol]
   Genes: SLC27A6 or FABP3 or SLC27A1 or CD36 or SLC27A3 or FABP2 or FABP1 or FABP7 or FABP5 or SLC27A4 or FABP6 or FABP4 or FABP12 or FABP9
   Evidence: PMID 12856180, 12883891, 11023036, 1554704, 18021224, 4553030, 793184, 8725559, 8781017, 12739169 Closed in the default model.

1622. MAR00198
   ATP [cytosol] + H2O [cytosol] + myristic acid [cytosol] => ADP [cytosol] + H+ [cytosol] + myristic acid [extracellular] + Pi [cytosol]
   Genes: ABCA1
   Evidence: PMID 16858612 Closed in the default model.

1623. Uptake of Hexadecanoate (MAR08996)
   ATP [cytosol] + CoA [cytosol] + myristic acid [extracellular] => AMP [cytosol] + myristoyl-CoA [cytosol] + PPi [cytosol]
   Evidence: PMID 10518211, 20086080, 12856180, 26635907

1624. MAR00017
   SMCFA-blood-pool => 0.125 butyrate + 0.125 decanoic acid + 0.125 heptylic acid + 0.125 hexanoic acid + 0.125 nonanoic acid + 0.125 octanoic acid + 0.125 undecylic acid + 0.125 valeric acid  (extracellular) Closed in the default model.

1625. MAR00179
   decanoic acid [extracellular] <=> decanoic acid [cytosol]
   Genes: SLC27A6 or FABP3 or SLC27A1 or CD36 or SLC27A3 or FABP2 or FABP1 or FABP7 or FABP5 or SLC27A4 or FABP6 or FABP4 or FABP12 or FABP9
   Evidence: PMID 12856180, 12883891, 11023036, 1554704, 18021224, 4553030, 793184, 8725559, 8781017, 12739169

1626. ATP-Binding Cassette (ABC) Tcdb:3.A.1.211.1 (MAR02386), EC 1.3.1.27
   ATP [cytosol] + decanoic acid [cytosol] + H2O [cytosol] => ADP [cytosol] + decanoic acid [extracellular] + H+ [cytosol] + Pi [cytosol]
   Genes: ABCA1
   Evidence: PMID 16858612 Closed in the default model.

1627. MAR00170
   heptylic acid [extracellular] => heptylic acid [cytosol]
   Genes: SLC27A6 or FABP3 or SLC27A1 or CD36 or SLC27A3 or FABP2 or FABP1 or FABP7 or FABP5 or SLC27A4 or FABP6 or FABP4 or FABP12 or FABP9 Closed in the default model.

1628. MAR00167
   hexanoic acid [extracellular] <=> hexanoic acid [cytosol]
   Genes: SLC27A6 or FABP3 or SLC27A1 or CD36 or SLC27A3 or FABP2 or FABP1 or FABP7 or FABP5 or SLC27A4 or FABP6 or FABP4 or FABP12 or FABP9

1629. MAR00176
   nonanoic acid [extracellular] <=> nonanoic acid [cytosol]
   Genes: SLC27A6 or FABP3 or SLC27A1 or CD36 or SLC27A3 or FABP2 or FABP1 or FABP7 or FABP5 or SLC27A4 or FABP6 or FABP4 or FABP12 or FABP9

1630. MAR00173
   octanoic acid [extracellular] <=> octanoic acid [cytosol]
   Genes: SLC27A6 or FABP3 or SLC27A1 or CD36 or SLC27A3 or FABP2 or FABP1 or FABP7 or FABP5 or SLC27A4 or FABP6 or FABP4 or FABP12 or FABP9

1631. MAR00183
   undecylic acid [extracellular] => undecylic acid [cytosol]
   Genes: SLC27A6 or FABP3 or SLC27A1 or CD36 or SLC27A3 or FABP2 or FABP1 or FABP7 or FABP5 or SLC27A4 or FABP6 or FABP4 or FABP12 or FABP9 Closed in the default model.

1632. MAR00164
   valeric acid [extracellular] <=> valeric acid [cytosol]
   Genes: SLC27A6 or FABP3 or SLC27A1 or CD36 or SLC27A3 or FABP2 or FABP1 or FABP7 or FABP5 or SLC27A4 or FABP6 or FABP4 or FABP12 or FABP9

1633. MAR00440
   phytanic acid [extracellular] => phytanic acid [cytosol]

1634. MAR03478
   phytanic acid [cytosol] => phytanic acid [peroxisome]

1635. MAR00470
   ATP [cytosol] + bile-PC pool [cytosol] + H2O [cytosol] => ADP [cytosol] + bile-PC pool [extracellular] + H+ [cytosol] + Pi [cytosol]
   Genes: ABCB4
   Evidence: PMID 12663868, 16622704, 17404808

1636. MAR00770
   glucosylceramide pool [cytosol] => glucosylceramide pool [extracellular]
   Genes: GLTP Closed in the default model.

1637. Endocytosis of Glucosylceramide (MAR12055)
   ATP [Golgi apparatus] + glucosylceramide pool [extracellular] + H2O [Golgi apparatus] => ADP [Golgi apparatus] + glucosylceramide pool [Golgi apparatus] + H+ [Golgi apparatus] + Pi [Golgi apparatus] Closed in the default model.

1638. Vesicle Transport of Glucosylceramide from Golgi to Extracellular (MAR12054)
   glucosylceramide pool [Golgi apparatus] => glucosylceramide pool [extracellular] Closed in the default model.

1639. Endocytosis of Glucosylceramide (MAR12056)
   ATP [lysosome] + glucosylceramide pool [extracellular] + H2O [lysosome] => ADP [lysosome] + glucosylceramide pool [lysosome] + H+ [lysosome] + Pi [lysosome] Closed in the default model.

1640. MAR00769
   glucosylceramide pool [cytosol] <=> glucosylceramide pool [lysosome]

1641. MAR00782
   sphingosine-1-phosphate [cytosol] <=> sphingosine-1-phosphate [extracellular]

1642. MAR03858
   D-lactate [extracellular] + H+ [extracellular] => D-lactate [cytosol] + H+ [cytosol]
   Genes: SLC16A8 or SLC16A6 or SLC16A7 or SLC16A3 or SLC16A1 or SLC16A4 or SLC16A5

1643. MAR08513
   D-lactate [cytosol] + H+ [cytosol] <=> D-lactate [mitochondria] + H+ [mitochondria]
   Genes: SLC16A1

1644. MAR03959
   O2- [cytosol] => O2- [extracellular] Closed in the default model.

1645. MAR03964
   ATP + H2O => ADP + H+ + Pi  (cytosol) Closed in the default model.

1646. MAR04062
   pyridoxal [cytosol] <=> pyridoxal [extracellular]
   Evidence: PMID 14977409, 4469603

1647. MAR04063
   pyridoxal-phosphate [cytosol] <=> pyridoxal-phosphate [extracellular]
   Evidence: PMID 14977409

1648. MAR04249
   xanthurenate [cytosol] <=> xanthurenate [extracellular]
   Evidence: PMID 18124509, 6027578

1649. MAR04432
   methylimidazoleacetic acid [cytosol] <=> methylimidazoleacetic acid [extracellular]

1650. MAR04847
   adenine [cytosol] => adenine [extracellular]
   Genes: SLC29A2
   Evidence: PMID 12838422, 168203, 3728675, 8438778, 12006583, 14747464, 16595656, 17187757, 17279066, 6778226, 7479738, 7419607, 1260500 Closed in the default model.

1651. MAR04848
   hypoxanthine [cytosol] <=> hypoxanthine [extracellular]
   Genes: SLC29A2
   Evidence: PMID 12838422, 168203, 3728675, 8438778, 12006583, 14747464, 16595656, 17187757, 17279066, 6778226, 7479738, 7419607, 1260500

1652. MAR04873
   NH3 [cytosol] => NH3 [extracellular]
   Genes: RHAG
   Evidence: PMID 3888072 Closed in the default model.

1653. MAR04882
   uracil [cytosol] <=> uracil [extracellular]
   Genes: SLC29A2
   Evidence: PMID 12838422, 168203, 3728675, 8438778, 12006583, 14747464, 16595656, 17187757, 17279066, 6778226, 7479738, 7419607, 1260500

1654. MAR04885
   H2O [cytosol] => H2O [extracellular]
   Genes: AQP6 or SLC5A1 or AQP8 or AQP10 or AQP5 or AQP7 or AQP3 or AQP2 or AQP4 or AQP1 or AQP7B
   Evidence: PMID 3888072, 4684694 Closed in the default model.

1655. MAR04896
   O2 [cytosol] <=> O2 [extracellular]

1656. MAR04910
   3 Na+ [extracellular] + Pi [extracellular] => 3 Na+ [cytosol] + Pi [cytosol]
   Genes: SLC17A2 or SLC17A3 or SLC17A1 or SLC34A1 or SLC17A4 or SLC34A2
   Evidence: PMID 12750889, 12759754, 12806205, 12811560 Closed in the default model.

1657. MAR04911
   3 Na+ [extracellular] + 2 Pi [extracellular] => 3 Na+ [cytosol] + 2 Pi [cytosol]
   Genes: SLC20A1 or SLC20A2

1658. MAR04912
   2 Na+ [extracellular] + Pi [extracellular] => 2 Na+ [cytosol] + Pi [cytosol]
   Genes: SLC20A1 or SLC20A2 or SLC34A3

1659. MAR04919
   CO2 [cytosol] <=> CO2 [extracellular]
   Evidence: PMID 3888072, 911815

1660. MAR04938
   3 Na+ [extracellular] + succinate [extracellular] => 3 Na+ [cytosol] + succinate [cytosol]
   Genes: SLC13A3
   Evidence: PMID 12739168, 12915942 Closed in the default model.

1661. MAR04939
   2 Na+ [extracellular] + succinate [extracellular] => 2 Na+ [cytosol] + succinate [cytosol]
   Genes: SLC13A2 Closed in the default model.

1662. MAR04947
   UTP [cytosol] <=> UTP [extracellular]
   Evidence: PMID 179827, 9305892

1663. MAR04948
   acetaldehyde [cytosol] <=> acetaldehyde [extracellular]

1664. MAR04949
   urea [cytosol] <=> urea [extracellular]
   Genes: AQP9 or SLC14A2 or SLC14A1
   Evidence: PMID 10505683, 10747366, 11546670, 12571750, 12856182, 8514890, 9124577

1665. MAR04969
   nicotinamide [cytosol] <=> nicotinamide [extracellular]
   Evidence: PMID 17928533

1666. MAR04980
   thymine [cytosol] <=> thymine [extracellular]
   Genes: SLC29A2
   Evidence: PMID 12838422, 168203, 3728675, 8438778, 12006583, 14747464, 16595656, 17187757, 17279066, 6778226, 7479738, 7419607, 1260500

1667. MAR04985
   guanine [cytosol] => guanine [extracellular]
   Genes: SLC29A2
   Evidence: PMID 12838422, 168203, 3728675, 8438778, 12006583, 14747464, 16595656, 17187757, 17279066, 6778226, 7479738, 7419607, 1260500 Closed in the default model.

1668. MAR04990
   H2S [cytosol] <=> H2S [extracellular]

1669. MAR04993
   pyridoxine [cytosol] <=> pyridoxine [extracellular]
   Evidence: PMID 14977409

1670. MAR04994
   spermidine [cytosol] <=> spermidine [extracellular]
   Genes: SLC22A1
   Evidence: PMID 1526979

1671. MAR04996
   glucosamine [extracellular] => glucosamine [cytosol]
   Genes: SLC2A1 or SLC2A2 or SLC2A4
   Evidence: PMID 12750891

1672. MAR05000
   ethanol [cytosol] <=> ethanol [extracellular]

1673. MAR05002
   ribitol [cytosol] <=> ribitol [extracellular]
   Evidence: PMID 15234337

1674. MAR05005
   bilirubin [extracellular] + Na+ [extracellular] => bilirubin [cytosol] + Na+ [cytosol]
   Genes: CP
   Evidence: PMID 11023036, 1554704, 18021224, 4553030, 8725559 Closed in the default model.

1675. MAR05009
   NO [cytosol] <=> NO [extracellular]

1676. MAR05010
   pyridoxamine [cytosol] <=> pyridoxamine [extracellular]
   Evidence: PMID 14977409

1677. MAR05011
   methylglyoxal [cytosol] <=> methylglyoxal [extracellular]

1678. MAR05020
   D-3-amino-isobutanoate [cytosol] => D-3-amino-isobutanoate [extracellular]

1679. MAR05023
   NH4+ [cytosol] => NH4+ [extracellular]
   Genes: RHAG Closed in the default model.

1680. MAR05198
   albumin [cytosol] => albumin [extracellular]
   Evidence: PMID 15843442, 2396980, 3578517, 9160046 Closed in the default model.

1681. MAR05197
   albumin [extracellular] => albumin [lysosome]
   Evidence: PMID 15843442, 2396980, 3578517, 9160046 Closed in the default model.

1682. MAR05200
   antichymotrypsin [cytosol] => antichymotrypsin [extracellular] Closed in the default model.

1683. MAR05199
   antichymotrypsin [extracellular] => antichymotrypsin [lysosome] Closed in the default model.

1684. MAR05202
   antitrypsin [cytosol] => antitrypsin [extracellular]
   Evidence: PMID 12023832, 15843442, 2396980, 3578517, 7544533, 9160046 Closed in the default model.

1685. MAR05201
   antitrypsin [extracellular] => antitrypsin [lysosome]
   Evidence: PMID 12023832, 15843442, 2396980, 3578517, 7544533, 9160046 Closed in the default model.

1686. MAR05206
   apoA1 [cytosol] => apoA1 [extracellular]
   Evidence: PMID 15976321, 16680030 Closed in the default model.

1687. MAR05204
   apoA1 [extracellular] => apoA1 [lysosome]
   Evidence: PMID 12006608 Closed in the default model.

1688. MAR05213
   fibrinogen [cytosol] => fibrinogen [extracellular]
   Evidence: PMID 10766195, 11460506, 18676163, 2695254 Closed in the default model.

1689. MAR05212
   fibrinogen [extracellular] => fibrinogen [lysosome]
   Evidence: PMID 10766195, 11460506, 18676163, 2695254 Closed in the default model.

1690. MAR05215
   haptoglobin [cytosol] => haptoglobin [extracellular] Closed in the default model.

1691. MAR05214
   haptoglobin [extracellular] => haptoglobin [lysosome] Closed in the default model.

1692. MAR05216
   plasminogen [cytosol] => plasminogen [extracellular] Closed in the default model.

1693. MAR05217
   plasminogen [extracellular] => plasminogen [lysosome] Closed in the default model.

1694. MAR05219
   prothrombin [cytosol] => prothrombin [extracellular] Closed in the default model.

1695. MAR05218
   prothrombin [extracellular] => prothrombin [lysosome] Closed in the default model.

1696. MAR05221
   MAM00186c [cytosol] <=> MAM00186s [extracellular]

1697. MAR05220
   MAM00186s [extracellular] => MAM00186l [lysosome] Closed in the default model.

1698. MAR05231
   LPL [cytosol] => LPL [extracellular] Closed in the default model.

1699. MAR05232
   HDL remnant [extracellular] => HDL remnant [lysosome] Closed in the default model.

1700. MAR05236
   HDL [endoplasmic reticulum] => HDL [extracellular] Closed in the default model.

1701. MAR05237
   LDL remnant [extracellular] => LDL remnant [lysosome]

1702. MAR05240
   LDL [endoplasmic reticulum] => LDL [extracellular] Closed in the default model.

1703. MAR05246
   chylomicron remnant [extracellular] => chylomicron remnant [lysosome]
   Genes: LDLR

1704. MAR05295, EC 3.6.3.9
   ATP [cytosol] + H2O [cytosol] + K+ [extracellular] + Na+ [cytosol] => ADP [cytosol] + H+ [cytosol] + K+ [cytosol] + Na+ [extracellular] + Pi [cytosol]
   Genes: (ATP1B4 and FXYD2 and ATP1A1) or (ATP1A2 and ATP1B2 and FXYD2) or (ATP1A2 and ATP1B3 and FXYD2) or (ATP1B4 and ATP1A3 and FXYD2) or (ATP1A3 and FXYD2 and ATP1B1) or (ATP1A3 and ATP1B2 and FXYD2) or (ATP1B3 and ATP1A3 and FXYD2) or (ATP1B4 and ATP1A4 and FXYD2) or (ATP1A4 and FXYD2 and ATP1B1) or (ATP1B2 and ATP1A4 and FXYD2) or (ATP1B3 and ATP1A4 and FXYD2) or (FXYD2 and ATP1B1 and ATP1A1) or (ATP1B2 and FXYD2 and ATP1A1) or (ATP1B3 and FXYD2 and ATP1A1) or (ATP1A2 and ATP1B4 and FXYD2) or (ATP1A2 and FXYD2 and ATP1B1)
   Evidence: PMID 2835623, 6258180 Closed in the default model.

1705. MAR05296
   methanol [cytosol] <=> methanol [extracellular]

1706. MAR05303
   ATP [cytosol] <=> ATP [extracellular]
   Evidence: PMID 10913128, 11147574, 11557556, 12269403, 14613890, 15210701, 15958381, 17124168, 179827, 18697206, 3031070, 3244197, 9305892

1707. MAR05413
   H+ [extracellular] + Pi [extracellular] => H+ [cytosol] + Pi [cytosol]
   Genes: SLC20A1 or SLC20A2

1708. MAR05429
   ATP [cytosol] + H2O [cytosol] + 2 K+ [extracellular] + 3 Na+ [cytosol] => ADP [cytosol] + H+ [cytosol] + 2 K+ [cytosol] + 3 Na+ [extracellular] + Pi [cytosol]
   Genes: (ATP1B4 and FXYD2 and ATP1A1) or (ATP1A2 and ATP1B2 and FXYD2) or (ATP1A2 and ATP1B3 and FXYD2) or (ATP1B4 and ATP1A3 and FXYD2) or (ATP1A3 and FXYD2 and ATP1B1) or (ATP1A3 and ATP1B2 and FXYD2) or (ATP1B3 and ATP1A3 and FXYD2) or (ATP1B4 and ATP1A4 and FXYD2) or (ATP1A4 and FXYD2 and ATP1B1) or (ATP1B2 and ATP1A4 and FXYD2) or (ATP1B3 and ATP1A4 and FXYD2) or (FXYD2 and ATP1B1 and ATP1A1) or (ATP1B2 and FXYD2 and ATP1A1) or (ATP1B3 and FXYD2 and ATP1A1) or (ATP1A2 and ATP1B4 and FXYD2) or (ATP1A2 and FXYD2 and ATP1B1) Closed in the default model.

1709. MAR05430
   H+ [cytosol] + Na+ [extracellular] => H+ [extracellular] + Na+ [cytosol]
   Genes: SLC9A3 or SLC9A1 or SLC9A2 or SLC9A5 or SLC9A4 or SLC9A9 Closed in the default model.

1710. MAR05433
   K+ [cytosol] => K+ [extracellular]
   Genes: (ABCC8 and KCNJ8) or (ABCC9 and KCNJ8) or (ABCC8 and KCNJ11) or (ABCC9 and KCNJ11) Closed in the default model.

1711. MAR05435
   2 Na+ [extracellular] + taurolithocholate [extracellular] => 2 Na+ [cytosol] + taurolithocholate [cytosol]
   Genes: SLC10A1 or SLC10A2
   Evidence: PMID 11076396, 11819755, 17404808, 6384004 Closed in the default model.

1712. MAR05436
   glycolithocholate [extracellular] + 2 Na+ [extracellular] => glycolithocholate [cytosol] + 2 Na+ [cytosol]
   Genes: SLC10A1 or SLC10A2
   Evidence: PMID 11076396, 11819755, 17404808, 6384004 Closed in the default model.